One subsystem of IAI1 (AuReMe/MeneVal), a genome-scale metabolic model of an organism or community that the file does not name: 5 reactions and 6 genes.

reaction | equation | compartment | EC | gene rule | PMID
acetylornithine deacetylase | N-acetyl-L-ornithine + H2O → L-ornithine + acetate | cytosol | - | ECIAI1_4165 | -
bifunctional acetylornithine aminotransferase and succinyldiaminopimelate aminotransferase | 2-oxoglutarate + N-acetyl-L-ornithine ⇌ N-acetyl-L-glutamate 5-semialdehyde + L-glutamate | cytosol | - | (ECIAI1_3498) or (ECIAI1_1809) | -
N-acetyl-gamma-glutamylphosphate reductase, NAD(P)-binding | N-acetyl-L-glutamate 5-semialdehyde + NADP+ + phosphate ⇌ N-acetylglutamyl-phosphate + H+ + NADPH | cytosol | - | ECIAI1_4166 | -
acetylglutamate kinase | N-acetyl-L-glutamate + ATP ⇌ N-acetylglutamyl-phosphate + ADP | cytosol | - | ECIAI1_4167 | -
fused acetylglutamate kinase homolog (inactive); amino acid N-acetyltransferase | L-glutamate + acetyl-CoA ⇌ H+ + N-acetyl-L-glutamate + coenzyme A | cytosol | - | ECIAI1_2926 | -

Genes: ECIAI1_4167, ECIAI1_4165, ECIAI1_3498, ECIAI1_1809, ECIAI1_4166, ECIAI1_2926

Subsystem: L-ornithine biosynthesis I